Vitamin B6 metabolism in Parabacteroides sp. ASF519
Subsystem of Parabacteroides_sp__ASF519_SEED_model (gregmedlock/bagm), a genome-scale metabolic model of Parabacteroides sp. ASF519. It holds 11 reactions and 7 genes.
The model file names no subsystems; reactions are grouped by the subsystem or pathway that their identifiers have in BiGG, VMH, KEGG or MetaCyc, so a group may be only a fragment of its pathway.

1. D-erythrose 4-phosphate:NAD+ oxidoreductase (rxn01331_c0), EC 1.2.1.72
   H2O + NAD + D-Erythrose4-phosphate => NADH + 2 H+ + 4-Phosphoerythronate  (cytosol_0)
   Genes: fig|1235803.3.peg.73

2. 4-phospho-D-erythronate:NAD+ 2-oxidoreductase (rxn02939_c0), EC 1.1.1.290
   NAD + 4-Phosphoerythronate <=> NADH + H+ + 2-Oxo-3-hydroxy-4-phosphobutanoate  (cytosol_0)
   Genes: fig|1235803.3.peg.2161

3. O-Phospho-4-hydroxy-L-threonine:2-oxoglutarate aminotransferase (rxn03445_c0), EC 2.6.1.52
   2-Oxoglutarate + 4-(Phosphonooxy)-threonine <=> L-Glutamate + 2-Oxo-3-hydroxy-4-phosphobutanoate  (cytosol_0)
   Genes: fig|1235803.3.peg.235

4. NAD-dependent threonine 4-phosphate dehydrogenase (rxn03951_c0), EC 1.1.1.262
   NAD + 4-(Phosphonooxy)-threonine <=> NADH + H+ + 2-Amino-3-oxo-4-phosphonooxybutyrate  (cytosol_0)
   Genes: fig|1235803.3.peg.3754 or fig|1235803.3.peg.3754

5. rxn05116 (rxn05116_c0)
   H+ + 2-Amino-3-oxo-4-phosphonooxybutyrate => CO2 + 3-Amino-2-oxopropyl phosphate  (cytosol_0)
   Genes: fig|1235803.3.peg.3754

6. pyridoxine 5'-phosphate synthase (rxn04070_c0), EC 2.6.99.2
   1-deoxy-D-xylulose5-phosphate + 3-Amino-2-oxopropyl phosphate => 2 H2O + Phosphate + H+ + Pyridoxine phosphate  (cytosol_0)
   Genes: fig|1235803.3.peg.3840

7. ATP pyridoxine 5 phosphotransferase (rxn01396_c0), EC 2.7.1.-, 2.7.1.35
   ATP + Pyridoxol <=> ADP + H+ + Pyridoxine phosphate  (cytosol_0)
   Genes: fig|1235803.3.peg.27

8. O-Phospho-4-hydroxy-L-threonine phospho-lyase (adding water) (rxn03446_c0), EC 4.2.3.1
   H2O + 4-(Phosphonooxy)-threonine => Phosphate + 4-Hydroxy-L-threonine  (cytosol_0)
   Genes: fig|1235803.3.peg.92

9. ATP:pyridoxal 5'-phosphotransferase (rxn01807_c0), EC 2.7.1.35
   ATP + PM <=> ADP + H+ + Pyridoxamine phosphate  (cytosol_0)
   Genes: fig|1235803.3.peg.27

10. Pyridoxine:oxygen oxidoreductase (deaminating) (rxn01252_c0), EC 1.1.3.12, 1.4.3.5
   Pyridoxol + O2 => H2O2 + Pyridoxal  (cytosol_0)
   Genes: unknown gene

11. ATP:pyridoxal 5'-phosphotransferase (rxn00124_c0), EC 2.7.1.35
   ATP + Pyridoxal <=> ADP + Pyridoxal phosphate + H+  (cytosol_0)
   Genes: fig|1235803.3.peg.27